Pathway: Nucleotide metabolism - Marixanthomonas sp. SCSIO 43207
KEGG pathway marx01232
Organism: Marixanthomonas sp. SCSIO 43207 (Prokaryotes > Bacteria > Bacteroidota > Marixanthomonas)
Derived from the reference map by orthology, which does not show that the pathway is active here.
Class: Pathway map

## Deoxyribonucleotide biosynthesis, ADP/GDP/CDP/UDP => dATP/dGTP/dCTP/dUTP (module M00053, complete in this genome)
1) ADP => dADP. dADP + Thioredoxin disulfide + H2O <=> Thioredoxin + ADP (R02017, EC 1.17.4.1). Catalysed by ribonucleoside-diphosphate reductase alpha chain: INR76_09085; ribonucleoside-diphosphate reductase beta chain: INR76_09080.
2) dADP <=> dATP. ATP + dADP <=> ADP + dATP (R01137, EC 2.7.4.6). Catalysed by nucleoside-diphosphate kinase: INR76_13615.
3) New starting compound: GDP => dGDP. dGDP + Thioredoxin disulfide + H2O <=> GDP + Thioredoxin (R02019, EC 1.17.4.1). Catalysed by ribonucleoside-diphosphate reductase alpha chain: INR76_09085; ribonucleoside-diphosphate reductase beta chain: INR76_09080.
4) dGDP <=> dGTP. ATP + dGDP <=> ADP + dGTP (R01857, EC 2.7.4.6). Catalysed by nucleoside-diphosphate kinase: INR76_13615.
5) New starting compound: CDP => dCDP. dCDP + Thioredoxin disulfide + H2O <=> Thioredoxin + CDP (R02024, EC 1.17.4.1). Catalysed by ribonucleoside-diphosphate reductase alpha chain: INR76_09085; ribonucleoside-diphosphate reductase beta chain: INR76_09080.
6) dCDP <=> dCTP. ATP + dCDP <=> ADP + dCTP (R02326, EC 2.7.4.6). Catalysed by nucleoside-diphosphate kinase: INR76_13615.
7) New starting compound: UDP <=> dUDP. dUDP + Thioredoxin disulfide + H2O <=> Thioredoxin + UDP (R02018, EC 1.17.4.1). Catalysed by ribonucleoside-diphosphate reductase alpha chain: INR76_09085; ribonucleoside-diphosphate reductase beta chain: INR76_09080.
8) dUDP <=> dUTP. ATP + dUDP <=> ADP + dUTP (R02331, EC 2.7.4.6). Catalysed by nucleoside-diphosphate kinase: INR76_13615.

## Guanine ribonucleotide biosynthesis, IMP => GDP,GTP (module M00050, complete in this genome)
1) IMP => Xanthosine 5'-phosphate. IMP + NAD+ + H2O <=> Xanthosine 5'-phosphate + NADH + H+ (R01130, EC 1.1.1.205). Catalysed by IMP dehydrogenase: guaB (INR76_13005).
2) Xanthosine 5'-phosphate => GMP. ATP + Xanthosine 5'-phosphate + Ammonia <=> AMP + Diphosphate + GMP (R01230, EC 6.3.5.2). Catalysed by GMP synthase (glutamine-hydrolysing): guaA (INR76_13560). Alternatively: ATP + Xanthosine 5'-phosphate + L-Glutamine + H2O <=> AMP + Diphosphate + GMP + L-Glutamate (R01231, EC 6.3.5.2). Catalysed by GMP synthase (glutamine-hydrolysing): guaA.
3) GMP <=> GDP. ATP + GMP <=> ADP + GDP (R00332, EC 2.7.4.8). Catalysed by guanylate kinase: gmk (INR76_04670).
4) GDP <=> GTP. ATP + GDP <=> ADP + GTP (R00330, EC 2.7.4.6). Catalysed by nucleoside-diphosphate kinase: INR76_13615.

## Pyrimidine ribonucleotide biosynthesis, UMP => UDP/UTP,CDP/CTP (module M00052, complete in this genome)
1) UMP <=> UDP. ATP + UMP <=> ADP + UDP (R00158, EC 2.7.4.22). Catalysed by uridylate kinase: INR76_02845.
2) UDP <=> UTP. ATP + UDP <=> ADP + UTP (R00156, EC 2.7.4.6). Catalysed by nucleoside-diphosphate kinase: INR76_13615.
3) UTP => CTP. ATP + UTP + Ammonia <=> ADP + Orthophosphate + CTP (R00571, EC 6.3.4.2). Catalysed by CTP synthase: INR76_13530. Alternatively: ATP + UTP + L-Glutamine + H2O <=> ADP + Orthophosphate + CTP + L-Glutamate (R00573, EC 6.3.4.2). Catalysed by CTP synthase: INR76_13530.
4) CTP <=> CDP. ATP + CDP <=> ADP + CTP (R00570, EC 2.7.4.6). Catalysed by nucleoside-diphosphate kinase: INR76_13615.

## Adenine ribonucleotide biosynthesis, IMP => ADP,ATP (module M00049, complete in this genome)
1) IMP => N6-(1,2-Dicarboxyethyl)-AMP. GTP + IMP + L-Aspartate <=> GDP + Orthophosphate + N6-(1,2-Dicarboxyethyl)-AMP (R01135, EC 6.3.4.4). Catalysed by adenylosuccinate synthase: INR76_13315.
2) N6-(1,2-Dicarboxyethyl)-AMP => AMP. N6-(1,2-Dicarboxyethyl)-AMP <=> Fumarate + AMP (R01083, EC 4.3.2.2). Catalysed by adenylosuccinate lyase: purB (INR76_09475).
3) AMP <=> ADP. ATP + AMP <=> 2 ADP (R00127, EC 2.7.4.3). Catalysed by adenylate kinase: INR76_07060.
4) ADP <=> ATP. ATP + NDP <=> ADP + Nucleoside triphosphate (R00331, EC 2.7.4.6). Catalysed by nucleoside-diphosphate kinase: INR76_13615.

## Pyrimidine deoxyribonucleotide biosynthesis, UDP => dTTP (module M00938, partly present)
1) UDP <=> dUDP. Reaction R02018 (INR76_09085, INR76_09080), as in step 7 of module M00053.
2) dUDP <=> dUTP. Reaction R02331 (INR76_13615), as in step 8 of module M00053.
3) dUTP => dUMP. dUTP + H2O <=> dUMP + Diphosphate (R02100, EC 3.6.1.23). Catalysed by dUTP diphosphatase: dut (INR76_03625).
4) dUMP => dTMP. dUMP + 5,10-Methylenetetrahydrofolate <=> Dihydrofolate + dTMP (R02101, EC 2.1.1.45). Catalysed by thymidylate synthase: INR76_02000.
5) dTMP => dTDP. Reaction R02094. No gene is listed for this step.
6) dTDP <=> dTTP. ATP + dTDP <=> ADP + dTTP (R02093, EC 2.7.4.6). Catalysed by nucleoside-diphosphate kinase: INR76_13615.

## Guanine ribonucleotide degradation, GMP => Urate (module M00959, partly present)
1) GMP => Guanosine. GMP + H2O <=> Guanosine + Orthophosphate (R01227, EC 3.1.3.5). Catalysed by 5'/3'-nucleotidase: surE (INR76_02150).
2) Guanosine <=> Guanine. Guanosine + Orthophosphate <=> Guanine + alpha-D-Ribose 1-phosphate (R02147, EC 2.4.2.1). Catalysed by purine-nucleoside phosphorylase: INR76_06315.
3) Guanine => Xanthine. Guanine + H2O <=> Xanthine + Ammonia (R01676, EC 3.5.4.3). Catalysed by guanine deaminase: INR76_12950.
4) Xanthine => Urate. Reaction R02103 or R02107. No gene is listed for this step.

## Further reactions
  IMP => Inosine. IMP + H2O <=> Inosine + Orthophosphate (R01126, EC 3.1.3.5). Catalysed by 5'/3'-nucleotidase: surE.
  AMP => Adenosine. AMP + H2O <=> Adenosine + Orthophosphate (R00183, EC 3.1.3.5). Catalysed by 5'/3'-nucleotidase: surE.
  Inosine <=> Hypoxanthine. Inosine + Orthophosphate <=> Hypoxanthine + alpha-D-Ribose 1-phosphate (R01863, EC 2.4.2.1). Catalysed by purine-nucleoside phosphorylase: INR76_06315.
  Adenine <=> AMP. AMP + Diphosphate <=> Adenine + 5-Phospho-alpha-D-ribose 1-diphosphate (R00190, EC 2.4.2.7). Catalysed by adenine phosphoribosyltransferase: INR76_00720.
  dGTP => Deoxyguanosine. dGTP + H2O <=> Deoxyguanosine + Triphosphate (R01856, EC 3.1.5.1). Catalysed by dGTPase: INR76_03010.
  dGMP => Deoxyguanosine. dGMP + H2O <=> Deoxyguanosine + Orthophosphate (R01968, EC 3.1.3.5). Catalysed by 5'/3'-nucleotidase: surE.
  Deoxyguanosine <=> Guanine. Deoxyguanosine + Orthophosphate <=> Guanine + 2-Deoxy-D-ribose 1-phosphate (R01969, EC 2.4.2.1). Catalysed by purine-nucleoside phosphorylase: INR76_06315.
  dGMP <=> dGDP. ATP + dGMP <=> ADP + dGDP (R02090, EC 2.7.4.8). Catalysed by guanylate kinase: gmk.
  Uracil => UMP. UMP + Diphosphate <=> Uracil + 5-Phospho-alpha-D-ribose 1-diphosphate (R00966, EC 2.4.2.9). Catalysed by pyrimidine operon attenuation protein / uracil phosphoribosyltransferase: pyrR (INR76_11310), INR76_12825.
  UMP => Uridine. UMP + H2O <=> Uridine + Orthophosphate (R00963, EC 3.1.3.5). Catalysed by 5'/3'-nucleotidase: surE.
  Uridine => UMP. ATP + Uridine <=> ADP + UMP (R00964, EC 2.7.1.48). Catalysed by uridine kinase: udk (INR76_09035).
  Uridine => UMP. GTP + Uridine <=> GDP + UMP (R00968, EC 2.7.1.48). Catalysed by uridine kinase: udk.
  Uridine <=> Uracil. Uridine + Orthophosphate <=> Uracil + alpha-D-Ribose 1-phosphate (R01876, EC 2.4.2.3). Catalysed by uridine phosphorylase: INR76_10615.
  CMP => Cytidine. CMP + H2O <=> Cytidine + Orthophosphate (R00511, EC 3.1.3.5). Catalysed by 5'/3'-nucleotidase: surE.
  Cytidine => CMP. ATP + Cytidine <=> ADP + CMP (R00513, EC 2.7.1.48). Catalysed by uridine kinase: udk.
  CMP <=> CDP. ATP + CMP <=> ADP + CDP (R00512, EC 2.7.4.25). Catalysed by CMP/dCMP kinase: INR76_10410.
  Cytidine => CMP. GTP + Cytidine <=> GDP + CMP (R00517, EC 2.7.1.48). Catalysed by uridine kinase: udk.
  Cytidine => Uridine. Cytidine + H2O <=> Uridine + Ammonia (R01878, EC 3.5.4.5). Catalysed by cytidine deaminase: cdd (INR76_06945).
  dCMP => dUMP. dCMP + H2O <=> dUMP + Ammonia (R01663, EC 3.5.4.12). Catalysed by dCMP deaminase: INR76_05490.
  dUMP => Deoxyuridine. dUMP + H2O <=> Deoxyuridine + Orthophosphate (R02102, EC 3.1.3.5). Catalysed by 5'/3'-nucleotidase: surE.
  Deoxyuridine => dUMP. ATP + Deoxyuridine <=> ADP + dUMP (R02099, EC 2.7.1.21). Catalysed by thymidine kinase: INR76_04620.
  dCMP => Deoxycytidine. dCMP + H2O <=> Deoxycytidine + Orthophosphate (R01664, EC 3.1.3.5). Catalysed by 5'/3'-nucleotidase: surE.
  Deoxycytidine => dCMP. ATP + Deoxycytidine <=> ADP + dCMP (R01666, EC 2.7.1.74). Catalysed by deoxyadenosine/deoxycytidine kinase: INR76_01930.
  dCMP <=> dCDP. ATP + dCMP <=> ADP + dCDP (R01665, EC 2.7.4.25). Catalysed by CMP/dCMP kinase: INR76_10410.
  Deoxycytidine => Deoxyuridine. Deoxycytidine + H2O <=> Deoxyuridine + Ammonia (R02485, EC 3.5.4.5). Catalysed by cytidine deaminase: cdd.
  dTMP => Thymidine. dTMP + H2O <=> Thymidine + Orthophosphate (R01569, EC 3.1.3.5). Catalysed by 5'/3'-nucleotidase: surE.
  Thymidine => dTMP. ATP + Thymidine <=> ADP + dTMP (R01567, EC 2.7.1.21). Catalysed by thymidine kinase: INR76_04620.
  dTTP => dTMP. dTTP + H2O <=> dTMP + Diphosphate (R11323, EC 3.6.1.-). Catalysed by nucleoside triphosphate pyrophosphatase: maf (INR76_11880).
  Adenosine <=> Adenine. Adenosine + Orthophosphate <=> Adenine + alpha-D-Ribose 1-phosphate (R01561, EC 2.4.2.1). Catalysed by purine-nucleoside phosphorylase: INR76_06315.
  Xanthosine 5'-phosphate => Xanthosine. Xanthosine 5'-phosphate + H2O <=> Xanthosine + Orthophosphate (R02719, EC 3.1.3.5). Catalysed by 5'/3'-nucleotidase: surE.
  Xanthosine <=> Xanthine. Xanthosine + Orthophosphate <=> Xanthine + alpha-D-Ribose 1-phosphate (R02297, EC 2.4.2.1). Catalysed by purine-nucleoside phosphorylase: INR76_06315.
  UTP => UMP. UTP + H2O <=> UMP + Diphosphate (R00662, EC 3.6.1.-). Catalysed by nucleoside triphosphate pyrophosphatase: maf.
  CTP => CMP. CTP + H2O <=> CMP + Diphosphate (R00515, EC 3.6.1.-). Catalysed by nucleoside triphosphate pyrophosphatase: maf.
  XTP => Xanthosine 5'-phosphate. XTP + H2O <=> Xanthosine 5'-phosphate + Diphosphate (R02720, EC 3.6.1.66). Catalysed by XTP/dITP diphosphohydrolase: INR76_09500.
  dIDP <=> dITP. ATP + dIDP <=> ADP + dITP (R03530, EC 2.7.4.6). Catalysed by nucleoside-diphosphate kinase: INR76_13615.
  dITP => 2'-Deoxyinosine 5'-phosphate. dITP + H2O <=> 2'-Deoxyinosine 5'-phosphate + Diphosphate (R03531, EC 3.6.1.66). Catalysed by XTP/dITP diphosphohydrolase: INR76_09500.
  2'-Deoxyinosine 5'-phosphate => Deoxyinosine. 2'-Deoxyinosine 5'-phosphate + H2O <=> Deoxyinosine + Orthophosphate (R12958, EC 3.1.3.5). Catalysed by 5'/3'-nucleotidase: surE.
  Deoxyinosine <=> Hypoxanthine. Deoxyinosine + Orthophosphate <=> Hypoxanthine + 2-Deoxy-D-ribose 1-phosphate (R02748, EC 2.4.2.1). Catalysed by purine-nucleoside phosphorylase: INR76_06315.
  IDP <=> ITP. ATP + IDP <=> ADP + ITP (R00722, EC 2.7.4.6). Catalysed by nucleoside-diphosphate kinase: INR76_13615.
  dAMP <=> dADP. ATP + dAMP <=> ADP + dADP (R01547, EC 2.7.4.3). Catalysed by adenylate kinase: INR76_07060.
  dAMP => Deoxyadenosine. dAMP + H2O <=> Deoxyadenosine + Orthophosphate (R02088, EC 3.1.3.5). Catalysed by 5'/3'-nucleotidase: surE.
  Deoxyadenosine => dAMP. ATP + Deoxyadenosine <=> ADP + dAMP (R02089, EC 2.7.1.76). Catalysed by deoxyadenosine/deoxycytidine kinase: INR76_01930.
  Deoxyadenosine <=> Adenine. Deoxyadenosine + Orthophosphate <=> Adenine + 2-Deoxy-D-ribose 1-phosphate (R02557, EC 2.4.2.1). Catalysed by purine-nucleoside phosphorylase: INR76_06315.

## Modules complete in this genome
  Adenine ribonucleotide biosynthesis, IMP => ADP,ATP (M00049)
  Guanine ribonucleotide biosynthesis, IMP => GDP,GTP (M00050)
  Pyrimidine ribonucleotide biosynthesis, UMP => UDP/UTP,CDP/CTP (M00052)
  Deoxyribonucleotide biosynthesis, ADP/GDP/CDP/UDP => dATP/dGTP/dCTP/dUTP (M00053)
